Glycerophospholipid metabolism in Limosilactobacillus reuteri subsp. pararodentium
Subsystem of Lactobacillus reuteri mlc3 (Tjmoutinho/Lactobacillus), a genome-scale metabolic model of Limosilactobacillus reuteri subsp. pararodentium. It holds 9 reactions and 6 genes.
The model file names no subsystems; reactions are grouped by the subsystem or pathway that their identifiers have in BiGG, VMH, KEGG or MetaCyc, so a group may be only a fragment of its pathway.

1. sn-Glycero-3-phosphocholine glycerophosphohydrolase (rxn00758_c), EC 3.1.4.2, 3.1.4.46
   H2O + Glycerophosphocholine -> H+ + Glycerol-3-phosphate + Choline  (cytosol)
   Genes: 863369_._3_._peg_._1160

2. sn-Glycerol-3-phosphate:NADP+ 2-oxidoreductase (rxn00612_c), EC 1.1.1.94
   NADP + Glycerol-3-phosphate <-> NADPH + H+ + Glycerone-phosphate  (cytosol)
   Genes: 863369_._3_._peg_._1210 or 863369_._3_._peg_._1210

3. sn-Glycerol-3-phosphate:NAD+ 2-oxidoreductase (rxn00611_c), EC 1.1.1.8, 1.1.1.94
   NAD + Glycerol-3-phosphate <-> NADH + H+ + Glycerone-phosphate  (cytosol)
   Genes: 863369_._3_._peg_._1210 or 863369_._3_._peg_._1210

4. Acyl-CoA:glycerone-phosphate O-acyltransferase (rxn05919_c), EC 2.3.1.42
   Glycerone-phosphate + Acyl-CoA <-> CoA + Acylglycerone phosphate  (cytosol)
   Genes: 863369_._3_._peg_._999

5. sn-Glycero-3-phosphoethanolamine glycerophosphohydrolase (rxn01073_c), EC 3.1.4.2, 3.1.4.46
   H2O + Glycerophosphoethanolamine <-> H+ + Glycerol-3-phosphate + Aminoethanol  (cytosol)
   Genes: 863369_._3_._peg_._1160

6. CTP:sn-glycerol-3-phosphate cytidylyltransferase (rxn00621_c), EC 2.7.7.39
   CTP + Glycerol-3-phosphate -> PPi + CDPglycerol  (cytosol)

7. ethanolamine ammonia-lyase (acetaldehyde-forming) (rxn00539_c), EC 4.3.1.7
   Aminoethanol <-> NH3 + Acetaldehyde  (cytosol)
   Genes: 863369_._3_._peg_._465

8. ATP:choline phosphotransferase (rxn00751_c), EC 2.7.1.32
   ATP + Choline <-> ADP + H+ + Phosphocholine  (cytosol)
   Genes: 863369_._3_._peg_._1722

9. CTP:ethanolamine-phosphate cytidylyltransferase (rxn01479_c), EC 2.7.7.14
   CTP + Phosphoethanolamine <-> PPi + CDPethanolamine  (cytosol)
   Genes: 863369_._3_._peg_._281